Pathway: Pyruvate metabolism - Listeria monocytogenes L99 (serotype 4a)
KEGG pathway lml00620
Organism: Listeria monocytogenes L99 (serotype 4a) (Prokaryotes > Bacteria > Bacilli > Listeria)
Derived from the reference map by orthology, which does not show that the pathway is active here.
Class: Metabolism > Carbohydrate metabolism

## Pyruvate oxidation, pyruvate => acetyl-CoA (module M00307, complete in this genome)
1) Pyruvate + Thiamin diphosphate => 2-(alpha-Hydroxyethyl)thiamine diphosphate. Pyruvate + Thiamin diphosphate <=> 2-(alpha-Hydroxyethyl)thiamine diphosphate + CO2 (R00014, EC 1.2.4.1). Catalysed by pyruvate dehydrogenase E1 component subunit alpha: pdhA (lmo4a_1061); pyruvate dehydrogenase E1 component subunit beta: pdhB (lmo4a_1062).
2) 2-(alpha-Hydroxyethyl)thiamine diphosphate + Enzyme N6-(lipoyl)lysine <=> [Dihydrolipoyllysine-residue acetyltransferase] S-acetyldihydrolipoyllysine + Thiamin diphosphate (R03270, EC 1.2.4.1). Catalysed by pyruvate dehydrogenase E1 component subunit alpha: pdhA; pyruvate dehydrogenase E1 component subunit beta: pdhB.
3) [Dihydrolipoyllysine-residue acetyltransferase] S-acetyldihydrolipoyllysine <=> Acetyl-CoA + Enzyme N6-(dihydrolipoyl)lysine. Acetyl-CoA + Enzyme N6-(dihydrolipoyl)lysine <=> CoA + [Dihydrolipoyllysine-residue acetyltransferase] S-acetyldihydrolipoyllysine (R02569, EC 2.3.1.12). Catalysed by pyruvate dehydrogenase E2 component (dihydrolipoyllysine-residue acetyltransferase): pdhC (lmo4a_1063).
- Alternative to steps 1-3: Pyruvate => Acetyl-CoA. Pyruvate + CoA + NAD+ <=> Acetyl-CoA + CO2 + NADH + H+ (R00209, EC 1.2.1.104). Catalysed by pyruvate dehydrogenase E1 component subunit alpha: pdhA; pyruvate dehydrogenase E1 component subunit beta: pdhB; dihydrolipoyl dehydrogenase: pdhD (lmo4a_1064), bfmBC (lmo4a_1428); pyruvate dehydrogenase E2 component (dihydrolipoyllysine-residue acetyltransferase): pdhC. Alternatively: 2 Reduced ferredoxin + Acetyl-CoA + CO2 + 2 H+ <=> 2 Oxidized ferredoxin + Pyruvate + CoA (R01196, EC 1.2.7.1). Catalysed by pyruvate-ferredoxin/flavodoxin oxidoreductase: lmo4a_0839. Alternatively: Pyruvate + CoA + Oxidized flavodoxin <=> Acetyl-CoA + CO2 + Reduced flavodoxin (R10866, EC 1.2.8.1). Catalysed by pyruvate-ferredoxin/flavodoxin oxidoreductase: lmo4a_0839.
4) Enzyme N6-(dihydrolipoyl)lysine <=> Enzyme N6-(lipoyl)lysine. Enzyme N6-(dihydrolipoyl)lysine + NAD+ <=> Enzyme N6-(lipoyl)lysine + NADH + H+ (R07618, EC 1.8.1.4). Catalysed by dihydrolipoyl dehydrogenase: pdhD, bfmBC.

## Phosphate acetyltransferase-acetate kinase pathway, acetyl-CoA => acetate (module M00579, complete in this genome)
1) Acetyl-CoA <=> Acetyl phosphate. Acetyl-CoA + Orthophosphate <=> CoA + Acetyl phosphate (R00230, EC 2.3.1.8). Catalysed by phosphate acetyltransferase: pta (lmo4a_2163).
2) Acetyl phosphate <=> Acetate. ATP + Acetate <=> ADP + Acetyl phosphate (R00315, EC 2.7.2.1). Catalysed by acetate kinase: ackA-1 (lmo4a_1151), ackA-2 (lmo4a_1637).

## Further reactions
- Pyruvate <=> Phosphoenolpyruvate. ATP + Pyruvate + Orthophosphate <=> AMP + Phosphoenolpyruvate + Diphosphate (R00206, EC 2.7.9.1). Catalysed by pyruvate, orthophosphate dikinase: ppdK (lmo4a_1925).
- Phosphoenolpyruvate => Pyruvate. ATP + Pyruvate <=> ADP + Phosphoenolpyruvate (R00200, EC 2.7.1.40). Catalysed by pyruvate kinase: pyk (lmo4a_1626).
- Pyruvate => Acetyl phosphate. Pyruvate + Orthophosphate + Oxygen <=> Acetyl phosphate + Hydrogen peroxide + CO2 (R00207, EC 1.2.3.3). Catalysed by pyruvate oxidase: lmo4a_0739.
- Acetyl phosphate => Acetate. Acetyl phosphate + H2O <=> Acetate + Orthophosphate (R00317, EC 3.6.1.7). Catalysed by acylphosphatase: lmo4a_1438.
- Acetyl-CoA + Formate <=> Pyruvate. Acetyl-CoA + Formate <=> CoA + Pyruvate (R00212, EC 2.3.1.54). Catalysed by formate C-acetyltransferase: pflB (lmo4a_1463), lmo4a_1974.
- Acetate <=> Acetyl adenylate. ATP + Acetate <=> Diphosphate + Acetyl adenylate (R00316, EC 6.2.1.1). Catalysed by acetyl-CoA synthetase: acsA (lmo4a_2783).
- Acetyl adenylate <=> Acetyl-CoA. Acetyl adenylate + CoA <=> AMP + Acetyl-CoA (R00236, EC 6.2.1.1). Catalysed by acetyl-CoA synthetase: acsA.
- Acetyl-CoA => Acetoacetyl-CoA. 2 Acetyl-CoA <=> CoA + Acetoacetyl-CoA (R00238, EC 2.3.1.9). Catalysed by acetyl-CoA C-acetyltransferase: unnamed protein product (lmo4a_1472).
- (S)-Malate <=> Pyruvate. (S)-Malate + NAD+ <=> Pyruvate + CO2 + NADH + H+ (R00214, EC 1.1.1.38). Catalysed by malate dehydrogenase (oxaloacetate-decarboxylating): sfcA (lmo4a_1972).
- Pyruvate => Oxaloacetate. ATP + Pyruvate + HCO3- <=> ADP + Orthophosphate + Oxaloacetate (R00344, EC 6.4.1.1). Catalysed by pyruvate carboxylase: pycA (lmo4a_1077).
- Acetyl-CoA => Malonyl-CoA. ATP + Acetyl-CoA + HCO3- <=> ADP + Orthophosphate + Malonyl-CoA (R00742, EC 6.4.1.2). Catalysed by acetyl-CoA carboxylase, biotin carboxylase subunit: accC (lmo4a_1414); acetyl-CoA carboxylase carboxyl transferase subunit alpha: accA (lmo4a_1628); acetyl-CoA carboxylase carboxyl transferase subunit beta: accD (lmo4a_1629); acetyl-CoA carboxylase biotin carboxyl carrier protein: accB (lmo4a_1413).
- Acetyl-CoA <=> Acetate. Acetyl-CoA + Propanoate <=> Acetate + Propanoyl-CoA (R00928, EC 2.8.3.1). Catalysed by propionate CoA-transferase: pct (lmo4a_2232).
- Acetyl-CoA => alpha-Isopropylmalate. alpha-Isopropylmalate + CoA <=> Acetyl-CoA + 3-Methyl-2-oxobutanoic acid + H2O (R01213, EC 2.3.3.13). Catalysed by 2-isopropylmalate synthase: leuA (lmo4a_2038).
- Phosphoenolpyruvate => Pyruvate. Nucleoside triphosphate + Pyruvate <=> NDP + Phosphoenolpyruvate (R02320, EC 2.7.1.40). Catalysed by pyruvate kinase: pyk.
- (S)-Malate <=> Fumarate. (S)-Malate <=> Fumarate + H2O (R01082, EC 4.2.1.2). Catalysed by fumarate hydratase, class II: fumC (lmo4a_2286).
- (S)-Lactate <=> Pyruvate. (S)-Lactate + NAD+ <=> Pyruvate + NADH + H+ (R00703, EC 1.1.1.27). Catalysed by L-lactate dehydrogenase: ldh-1 (lmo4a_0226), ldh-2 (lmo4a_1590), lmo4a_1724.
- Acetaldehyde <=> Acetyl-CoA. Acetaldehyde + CoA + NAD+ <=> Acetyl-CoA + NADH + H+ (R00228, EC 1.2.1.10). Catalysed by acetaldehyde dehydrogenase (acetylating): eutE (lmo4a_1162); acetaldehyde dehydrogenase / alcohol dehydrogenase: adhE (lmo4a_1694).
- Ethanol <=> Acetaldehyde. Ethanol + NAD+ <=> Acetaldehyde + NADH + H+ (R00754, EC 1.1.1.1). Catalysed by acetaldehyde dehydrogenase / alcohol dehydrogenase: adhE.
- (R)-S-Lactoylglutathione => (R)-Lactate. (R)-S-Lactoylglutathione + H2O <=> Glutathione + (R)-Lactate (R01736, EC 3.1.2.6). Catalysed by hydroxyacylglutathione hydrolase: lmo4a_2227.
- Methylglyoxal <=> (S)-Lactaldehyde. (S)-Lactaldehyde + NADP+ <=> Methylglyoxal + NADPH + H+ (R02260, EC 1.1.1.283). Catalysed by methylglyoxal/glyoxal reductase: lmo4a_0835.
- (R)-S-Lactoylglutathione <=> Methylglyoxal. (R)-S-Lactoylglutathione <=> Glutathione + Methylglyoxal (R02530, EC 4.4.1.5). Catalysed by lactoylglutathione lyase: lmo4a_0419, lmo4a_1926, lmo4a_2228.

## Other genes on the map
- lmo4a_2326: fumarylacetoacetate hydrolase family protein [K29029; EC 5.3.2.2]

## Modules complete in this genome
- Phosphate acetyltransferase-acetate kinase pathway, acetyl-CoA => acetate (M00579)
- Pyruvate oxidation, pyruvate => acetyl-CoA (M00307)
